Flagellar assembly - Chlamydia trachomatis Ia/SotonIa1
KEGG pathway ctrh02040
Organism: Chlamydia trachomatis Ia/SotonIa1 (Prokaryotes > Bacteria > Chlamydiota > Chlamydia)
The steps and any description are KEGG's general ones. This genome's genes are matched to them by orthology.
Class: Cellular Processes > Cell motility

Genes:
* SOTONIA1_00767: type III secretion system protein [K02409]
* SOTONIA1_00766: hypothetical protein [K02411]
* SOTONIA1_00765: type III secretion system ATPase [K02412; EC 7.4.2.8]
* SOTONIA1_00715: type III secretion system protein [K02417]
* SOTONIA1_00063: type III secretion system protein [K02400]
* SOTONIA1_00654: RNA polymerase sigma factor [K03086]
* SOTONIA1_00648: RNA polymerase factor sigma-54 [K03092]
* SOTONIA1_00064: RNA polymerase sigma factor sigma-28 [K02405]
